# Cardiolipin Biosynthesis CL(15:0/24:0/a-25:0/a-25:0) (SMP0222311)

Organism: Homo sapiens
Category: Metabolite Pathway / Metabolic

## Summary
Cardiolipin (CL) is an important component of the inner mitochondrial membrane where it constitutes about 20% of the total lipid composition. It is essential for the optimal function of numerous enzymes that are involved in mitochondrial energy metabolism (Wikipedia). Cardiolipin biosynthesis occurs mainly in the mitochondria, but there also exists an alternative synthesis route for CDP-diacylglycerol that takes place in the endoplasmic reticulum. This second route may supplement this pathway. All membrane-localized enzymes are coloured dark green in the image. First, dihydroxyacetone phosphate (or glycerone phosphate) from glycolysis is used by the cytosolic enzyme glycerol-3-phosphate dehydrogenase [NAD(+)] to synthesize sn-glycerol 3-phosphate. Second, the mitochondrial outer membrane enzyme glycerol-3-phosphate acyltransferase esterifies an acyl-group to the sn-1 position of sn-glycerol 3-phosphate to form 1-acyl-sn-glycerol 3-phosphate (lysophosphatidic acid or LPA). Third, the enzyme 1-acyl-sn-glycerol-3-phosphate acyltransferase converts LPA into phosphatidic acid (PA or 1,2-diacyl-sn-glycerol 3-phosphate) by esterifying an acyl-group to the sn-2 position of the glycerol backbone. PA is then transferred to the inner mitochondrial membrane to continue cardiolipin synthesis. Fourth, magnesium-dependent phosphatidate cytidylyltransferase catalyzes the conversion of PA into CDP-diacylglycerol. Fifth, CDP-diacylglycerol--glycerol-3-phosphate 3-phosphatidyltransferase synthesizes phosphatidylglycerophosphate (PGP). Sixth, phosphatidylglycerophosphatase and protein-tyrosine phosphatase dephosphorylates PGP to form phosphatidylglycerol (PG). Last, cardiolipin synthase catalyzes the synthesis of cardiolipin by transferring a phosphatidyl group from a second CDP-diacylglycerol to PG. It requires a divalent metal cation cofactor.

## Reactions among these elements
1. Dihydroxyacetone phosphate + NADH => Glycerol 3-phosphate + NAD; catalyst: Glycerol-3-phosphate dehydrogenase [NAD(+)], cytoplasmic (GPD1)
2. CDP-DG(15:0/15:0) + Glycerol 3-phosphate => PGP(15:0/15:0) + Cytidine monophosphate; catalyst: CDP-diacylglycerol--glycerol-3-phosphate 3-phosphatidyltransferase, mitochondrial

## Proteins
Glycerol-3-phosphate dehydrogenase [NAD(+)], cytoplasmic (GPD1, P21695); 1-Acyl-sn-glycerol-3-phosphate acyltransferase epsilon (AGPAT5, Q9NUQ2); Phosphatidate cytidylyltransferase 2 (CDS2, O95674); CDP-diacylglycerol--glycerol-3-phosphate 3-phosphatidyltransferase, mitochondrial (PGS1, Q32NB8); Phosphatidylglycerophosphatase and protein-tyrosine phosphatase 1 (PTPMT1, Q8WUK0); Cardiolipin synthase (CRLS1, Q9UJA2); Glycerol-3-phosphate acyltransferase

## Genes in the diagram
GPAM

## Metabolites
CDP-DG(15:0/15:0); Coenzyme A; Cytidine monophosphate; Cytidine triphosphate; Dihydroxyacetone phosphate; Glycerol 3-phosphate; Hydrogen Ion; LysoPA(15:0/0:0); NAD; NADH; Oleoyl-CoA; PA(15:0/15:0); PG(16:0/16:0); PGP(15:0/15:0); Phosphate; Pyrophosphate; Tetradecanoyl-CoA ; Water

## References
PMID 16678169, PMID 21173190, PMID 22409430, PMID 18238778, PMID 16460752, PMID 24549054, PMID 7772607, PMID 14702039, PMID 17974005